SRR9274939.asm1 (Gibbons-Lab/2021_microbiome_course_data): Inorganic Ion Transport and Metabolism
Organism: an organism or community that the file does not name
45 reactions and 39 genes.
The model file names no subsystems; reactions are grouped by the subsystem or pathway that their identifiers have in BiGG, VMH, KEGG or MetaCyc, so a group may be only a fragment of its pathway.

- ATP [cytosol] + Copper [cytosol] + H2O [cytosol] → ADP [cytosol] + Copper [periplasm] + H+ [cytosol] + Phosphate [cytosol]. Copper (Cu+2) ABC transporter (periplasm) (EC 3.6.3.4), encoded by k141_22_4 or k141_25_68 or k141_28_49.
- ATP [cytosol] + Fe2+ [periplasm] + H2O [cytosol] → ADP [cytosol] + Fe2+ [cytosol] + H+ [cytosol] + Phosphate [cytosol]. Iron (II) transport via ABC system (periplasm), encoded by k141_19_2 or k141_45_160.
- Fe2+ [periplasm] + H+ [periplasm] → Fe2+ [cytosol] + H+ [cytosol]. Iron (II) transport in via proton symport (periplasm), encoded by k141_30_2.
- ATP [cytosol] + Fe(III)dicitrate [periplasm] + H2O [cytosol] → ADP [cytosol] + 2 Citrate [cytosol] + Iron (Fe3+) [cytosol] + H+ [cytosol] + Phosphate [cytosol]. Iron transport from ferric-dicitrate via ABC system (periplasm), encoded by k141_12_1 or k141_27_166.
- ATP [cytosol] + Iron (Fe3+) [periplasm] + H2O [cytosol] → ADP [cytosol] + Iron (Fe3+) [cytosol] + H+ [cytosol] + Phosphate [cytosol]. Iron (III) transport via ABC system (periplasm to cytoplasm) (EC 3.6.3.30), encoded by k141_64_9.
- ATP [cytosol] + Fe-enterobactin [periplasm] + H2O [cytosol] → ADP [cytosol] + Fe-enterobactin [cytosol] + H+ [cytosol] + Phosphate [cytosol]. Fe-enterobactin transport via ABC system (periplasm) (EC 3.6.3.34), no gene assigned.
- Flavin adenine dinucleotide reduced + 2 Fe-enterobactin → 2 Enterochelin + Flavin adenine dinucleotide oxidized + 2 Fe2+ + 2 H+ in the cytosol. Fe-enterobactin reduction (Fe(III)-unloading), no gene assigned.
- Enterochelin [periplasm] + H+ [periplasm] → Enterochelin [extracellular space] + H+ [cytosol]. Enterochelin transport (secretion periplasm), no gene assigned.
- Hydrogen sulfide + 2 O2 → 2 H+ + Sulfate in the cytosol. Hydrogen sulfide oxidation, spontaneous (no gene).
- ATP [cytosol] + H2O [cytosol] + Mercury charged 2 [cytosol] → ADP [cytosol] + H+ [cytosol] + Mercury charged 2 [periplasm] + Phosphate [cytosol]. Mercury (Hg+2) ABC transporter (periplasm), encoded by k141_22_4 or k141_28_49.
- ATP [cytosol] + H2O [cytosol] + Potassium [periplasm] → ADP [cytosol] + H+ [cytosol] + Potassium [cytosol] + Phosphate [cytosol]. Potassium ABC transporter (periplasm) (EC 3.6.3.10, 3.6.3.12), encoded by (k141_28_48 and k141_28_49 and k141_28_50) or (k141_28_47 and k141_28_48 and k141_28_49 and k141_28_50).
- H+ [periplasm] + Potassium [periplasm] → H+ [cytosol] + Potassium [cytosol]. Potassium transport in via proton symport (periplasm), encoded by k141_42_51.
- ATP [cytosol] + H2O [cytosol] + Magnesium [periplasm] → ADP [cytosol] + H+ [cytosol] + Magnesium [cytosol] + Phosphate [cytosol]. Magnesium (Mg+2) ABC transporter (ubtake, periplasm) (EC 3.6.3.2), encoded by k141_15_7 or k141_26_42 or k141_60_107.
- 2 H+ [periplasm] + Sodium [cytosol] → 2 H+ [cytosol] + Sodium [periplasm]. Sodium proton antiporter (H:NA is 2) (periplasm), encoded by k141_1_2.
- Ammonium [periplasm] ⇌ Ammonium [cytosol]. Ammonia reversible transport (periplasm), encoded by k141_25_94 (can also be spontaneous).
- O2 [periplasm] ⇌ O2 [cytosol]. O2 transport via diffusion (periplasm), spontaneous (no gene).
- H+ [periplasm] + Phosphate [periplasm] → H+ [cytosol] + Phosphate [cytosol]. Phosphate reversible transport via symport (periplasm), encoded by k141_38_31.
- ATP [cytosol] + H2O [cytosol] + Phosphate [periplasm] → ADP [cytosol] + H+ [cytosol] + 2 Phosphate [cytosol]. Phosphate transport via ABC system (uptake, periplasm) (EC 3.6.3.27), encoded by (k141_65_28 and k141_65_30) or (k141_65_28 and k141_65_29 and k141_65_30) or (k141_65_28 and k141_65_29 and k141_65_30 and k141_65_31).
- ATP [cytosol] + H2O [cytosol] + Salmochelin-S4-Fe-III [periplasm] → ADP [cytosol] + H+ [cytosol] + Phosphate [cytosol] + Salmochelin-S4-Fe-III [cytosol]. Salmochelin S4 Fe III transport via ABC system periplasm, no gene assigned.
- Flavin adenine dinucleotide reduced + 2 Salmochelin-S4-Fe-III → Flavin adenine dinucleotide oxidized + 2 Fe2+ + 4 H+ + 2 Salmochelin-S4 in the cytosol. Salmochelin S4 Fe III reduction Fe III unloading, no gene assigned.
- H+ [periplasm] + Salmochelin-S4 [periplasm] → H+ [cytosol] + Salmochelin-S4 [extracellular space]. Salmochelin S4 transport secretion periplasm, no gene assigned.
- Selenite [extracellular space] ⇌ Selenite [cytosol]. Selenite transport via diffusion, cytosol, no gene assigned.
- ATP [cytosol] + H2O [cytosol] + Selenate [periplasm] → ADP [cytosol] + H+ [cytosol] + Phosphate [cytosol] + Selenate [cytosol]. Selenatenate transport via ABC system (periplasm), encoded by k141_45_160 or k141_45_20 or k141_64_9.
- Selenate [extracellular space] ⇌ Selenate [cytosol]. SELt, no gene assigned.
- 2 H+ [periplasm] + Selenate [periplasm] → 2 H+ [cytosol] + Selenate [cytosol]. Selenate transport via proton symport (periplasm), encoded by k141_45_20.
- ATP [cytosol] + H2O [cytosol] + Selenite [periplasm] → ADP [cytosol] + H+ [cytosol] + Phosphate [cytosol] + Selenite [cytosol]. Selenite ABC transporter (periplasm), encoded by k141_45_20.
- H+ [periplasm] + Selenite [periplasm] → H+ [cytosol] + Selenite [cytosol]. Selenite transport via proton symport (periplasm), encoded by k141_45_20.
- ATP [cytosol] + H2O [cytosol] + Sulfate [periplasm] → ADP [cytosol] + H+ [cytosol] + Phosphate [cytosol] + Sulfate [cytosol]. Sulfate transport via ABC system (periplasm) (EC 3.6.3.25), encoded by k141_25_83 or k141_45_20 or k141_64_9.
- ATP [cytosol] + H2O [cytosol] + Thiosulfate [periplasm] → ADP [cytosol] + H+ [cytosol] + Phosphate [cytosol] + Thiosulfate [cytosol]. Thiosulfate transport via ABC system (periplasm) (EC 3.6.3.25), encoded by k141_45_20 or k141_64_9.
- ATP [cytosol] + Cadmium [cytosol] + H2O [cytosol] → ADP [cytosol] + Cadmium [periplasm] + H+ [cytosol] + Phosphate [cytosol]. Cadmium (Cd+2) ABC transporter (periplasm) (EC 3.6.3.3, 3.6.3.46), encoded by k141_22_4 or k141_25_68 or k141_28_49.
- Cadmium [periplasm] → Cadmium [cytosol]. Cadmium (+2) transport in via permease (no H+), no gene assigned.
- Cadmium [cytosol] + H+ [periplasm] → Cadmium [periplasm] + H+ [cytosol]. Cadmium (Cd+2) transport out via proton antiport (periplasm), encoded by k141_56_28.
- 2 Chloride [cytosol] + H+ [periplasm] → 2 Chloride [periplasm] + H+ [cytosol]. Chloride transport out via proton antiport (2:1) (periplasm), encoded by k141_1_7 or k141_2_73.
- Chloride [periplasm] → Chloride [cytosol]. Chloride ion transport in via diffusion (periplasm), encoded by k141_2_73.
- ATP [cytosol] + Co2+ [cytosol] + H2O [cytosol] → ADP [cytosol] + Co2+ [periplasm] + H+ [cytosol] + Phosphate [cytosol]. Cobalt (Co+2) ABC transporter (periplasm), encoded by k141_22_4 or k141_28_49 or (k141_26_143 and k141_65_15).
- ATP [cytosol] + Co2+ [periplasm] + H2O [cytosol] → ADP [cytosol] + Co2+ [cytosol] + H+ [cytosol] + Phosphate [cytosol]. Cobalt II transport via ABC system periplasm I, encoded by k141_26_143 or k141_45_87 or (k141_26_143 and k141_65_15).
- Co2+ [cytosol] + H+ [periplasm] → Co2+ [periplasm] + H+ [cytosol]. Cobalt (Co+2) transport out via proton antiport (periplasm), encoded by k141_56_28.
- H+ [periplasm] + Manganese [cytosol] → H+ [cytosol] + Manganese [periplasm]. Manganese (Mn+2) transport out via proton antiport (periplasm), encoded by k141_56_28.
- ATP [cytosol] + H2O [cytosol] + Manganese [periplasm] → ADP [cytosol] + H+ [cytosol] + Manganese [cytosol] + Phosphate [cytosol]. Manganese Mn2 transport via ABC system periplasm (EC 3.6.3.35), encoded by k141_45_119 or k141_45_160 or (k141_45_159 and k141_45_160).
- ATP [cytosol] + H2O [cytosol] + Nickel [cytosol] → ADP [cytosol] + H+ [cytosol] + Nickel [periplasm] + Phosphate [cytosol]. Nickle (Ni+2) ABC transporter (periplasm) (EC 3.6.3.24), encoded by k141_22_4 or k141_28_49 or k141_52_52.
- ATP [cytosol] + H2O [cytosol] + Nickel [periplasm] → ADP [cytosol] + H+ [cytosol] + Nickel [cytosol] + Phosphate [cytosol]. Nickel transport via ABC system (uptake, periplasm) (EC 3.6.3.24), encoded by k141_26_143 or k141_60_107 or k141_60_116 or (k141_26_143 and k141_65_15) or (k141_60_114 and k141_60_115) or (k141_38_51 and k141_52_50 and k141_60_114) or (k141_38_51 and k141_60_114 and k141_60_115) or (k141_52_52 and k141_60_114 and k141_60_115).
- H+ [periplasm] + Nickel [cytosol] → H+ [cytosol] + Nickel [periplasm]. Nickle (Ni+2) transport out via proton antiport (periplasm), encoded by k141_56_28.
- ATP [cytosol] + H2O [cytosol] + Zinc [cytosol] → ADP [cytosol] + H+ [cytosol] + Phosphate [cytosol] + Zinc [periplasm]. Zinc (Zn+2) ABC transporter, efflux (periplasm) (EC 3.6.3.5), encoded by k141_22_4 or k141_25_68 or k141_28_49.
- ATP [cytosol] + H2O [cytosol] + Zinc [periplasm] → ADP [cytosol] + H+ [cytosol] + Phosphate [cytosol] + Zinc [cytosol]. Zinc (Zn+2) transport via ABC system (periplasm) (EC 3.6.3.5), encoded by k141_12_1 or k141_27_166 or k141_45_160 or k141_65_15 or (k141_45_159 and k141_45_160).
- H+ [periplasm] + Zinc [cytosol] → H+ [cytosol] + Zinc [periplasm]. Zinc (Zn+2) transport out via proton antiport (periplasm), encoded by k141_56_28.